dTDP-3-acetamido-3,6-dideoxy-alpha-D-glucose biosynthesis in an organism or community that the file does not name
Subsystem of 378_genome (pavan-kumar-s/community_modelling), a genome-scale metabolic model of an organism or community that the file does not name. It holds 3 reactions and 7 genes.

1. dTTP:alpha-D-glucose-1-phosphate thymidylyltransferase, EC 2.7.7.24
   Glucose-1-phosphate + TTP ⇌ PPi + dTDPglucose  (cytosol)
   Genes: NODE_1_385551_386420 or NODE_1_1635651_1634779 or NODE_3_423782_422913

2. dTDPglucose 4,6-hydro-lyase, EC 4.2.1.46
   dTDPglucose → H2O + dTDP-4-oxo-6-deoxy-D-glucose  (cytosol)
   Genes: NODE_1_1633235_1632138 or NODE_1_1900802_1901905 or NODE_3_422858_421731

3. dTDP-3-amino-3,6-dideoxy-alpha-D-glucopyranose:2-oxoglutarate aminotransferase, EC 2.6.1.89
   L-Glutamate + dTDP-3-oxo-6-deoxy-D-glucose ⇌ 2-Oxoglutarate + dTDP-3-amino-3,6-dideoxy-D-glucose  (cytosol)
   Genes: NODE_2_487554_486535